Model Exported from COBRA Toolbox (emilpaulitz/PCM): MetaCyc:pentose phosphate pathway (non-oxidative branch) I
Organism: an organism or community that the file does not name
8 reactions and 4 genes.

1. D-Fructose 6-phosphate:D-glyceraldehyde-3-phosphate glycolaldehyde transferase, EC 2.2.1.1
   D-Fructose 6-phosphate + Glyceraldehyde 3-phosphate + 0.173307 prot_G00648 → 2 H+, proton + Xylulose 5-phosphate + Erythrose 4-phosphate  (chloroplast)
   Genes: ATShahdara_2G43280
   Rhea 27626, 27627; KEGG R01067; MetaNetX MNXR106812

2. D-Fructose 6-phosphate:D-glyceraldehyde-3-phosphate glycolaldehyde transferase (reversible), EC 2.2.1.1
   2 H+, proton + Xylulose 5-phosphate + Erythrose 4-phosphate + 0.173307 prot_G00648 → D-Fructose 6-phosphate + Glyceraldehyde 3-phosphate  (chloroplast)
   Genes: ATShahdara_2G43280
   Rhea 27626, 27627; KEGG R01067; MetaNetX MNXR106812

3. D-Fructose 6-phosphate:D-glyceraldehyde-3-phosphate glycolaldehyde transferase, EC 2.2.1.1
   D-Fructose 6-phosphate + Glyceraldehyde 3-phosphate + 0.173354 prot_G00873 → 2 H+, proton + Xylulose 5-phosphate + Erythrose 4-phosphate  (chloroplast)
   Genes: ATShahdara_3G56120
   Rhea 27626, 27627; KEGG R01067; MetaNetX MNXR106812

4. D-Fructose 6-phosphate:D-glyceraldehyde-3-phosphate glycolaldehyde transferase (reversible), EC 2.2.1.1
   2 H+, proton + Xylulose 5-phosphate + Erythrose 4-phosphate + 0.173354 prot_G00873 → D-Fructose 6-phosphate + Glyceraldehyde 3-phosphate  (chloroplast)
   Genes: ATShahdara_3G56120
   Rhea 27626, 27627; KEGG R01067; MetaNetX MNXR106812

5. sedoheptulose-7-phosphate:D-glyceraldehyde-3-phosphate glyceronetransferase (reversible), EC 2.2.1.2
   D-Fructose 6-phosphate + Erythrose 4-phosphate + 0.496039 prot_G01329 → 2 H+, proton + Glyceraldehyde 3-phosphate + Sedoheptulose 7-phosphate  (chloroplast)
   Genes: ATShahdara_5G21240
   Rhea 17053, 17054; KEGG R08575; MetaNetX MNXR112107

6. sedoheptulose-7-phosphate:D-glyceraldehyde-3-phosphate glyceronetransferase, EC 2.2.1.2
   2 H+, proton + Glyceraldehyde 3-phosphate + Sedoheptulose 7-phosphate + 0.850897 prot_G01329 → D-Fructose 6-phosphate + Erythrose 4-phosphate  (chloroplast)
   Genes: ATShahdara_5G21240
   Rhea 17053, 17054; KEGG R08575; MetaNetX MNXR112107

7. D-Ribulose-5-phosphate 3-epimerase (reversible), EC 5.1.3.1
   Xylulose 5-phosphate + 0.000975235 prot_G01243 → Ribulose 5-phosphate  (chloroplast)
   Genes: ATShahdara_5G60000
   Rhea 13677, 13678; KEGG R01529; MetaNetX MNXR104083

8. D-Ribulose-5-phosphate 3-epimerase, EC 5.1.3.1
   Ribulose 5-phosphate + 0.000975235 prot_G01243 → Xylulose 5-phosphate  (chloroplast)
   Genes: ATShahdara_5G60000
   Rhea 13677, 13678; KEGG R01529; MetaNetX MNXR104083